One subsystem of AGORA2 Streptococcus agalactiae LMG 15090, a genome-scale metabolic model of Streptococcus agalactiae LMG 15090, version 2.01: 4 reactions and 9 genes.

1. CDP-3,6-dideoxy-D-glucose 2-epimerase
   CDP-3,6-dideoxy-D-glucose ⇌ CDP-3,6-dideoxy-D-mannose  (cytosol)
   Genes: SAG0086_RS110970 or WP_000717635.1

2. Glucose-1-Phosphate Thymidylyltransferase, EC 2.7.7.24
   dTTP + D-Glucose 1-phosphate + proton → dTDP-glucose(2-) + Diphosphate  (cytosol)
   Genes: SAG0086_RS0110730 or rfbA

3. DTDPglucose 4, 6-Dehydratase, EC 4.2.1.46
   dTDP-glucose(2-) → dTDP-4-dehydro-6-deoxy-alpha-D-glucose(2-) + Water  (cytosol)
   Genes: WP_000134281.1 or SAG0086_RS117195 or SAG0086_RS112145

4. ATP:D-ribose-5-phosphate 1-phosphotransferase
   ATP + alpha-D-Ribose 5-phosphate ⇌ ADP + proton + D-Ribose 1,5-bisphosphate  (cytosol)
   Genes: SAG0086_RS111395 or QOR44_RS05390

Subsystem: Nucleotide sugar metabolism